Propanoate metabolism in Pediococcus pentosaceus ATCC 25745
Subsystem of Pediococcus pentosaceus ATCC 25745 (saranicolesousa/Project), a genome-scale metabolic model of Pediococcus pentosaceus ATCC 25745. It holds 4 reactions and 4 genes.
The model file names no subsystems; reactions are grouped by the subsystem or pathway that their identifiers have in BiGG, VMH, KEGG or MetaCyc, so a group may be only a fragment of its pathway.

1. 2-Hydroxybutyrate:NAD+ oxidoreductase, EC 1.1.1.27
   Nicotinamide adenine dinucleotide + 2-Hydroxybutyrate <=> proton + Nicotinamide adenine dinucleotide - reduced + 2-Oxobutanoate  (cytoplasm)
   Genes: g.647.peg.924 or g.647.peg.468

2. 3-Oxopropanoate:NADP+ oxidoreductase (decarboxylating, CoA-acetylating)
   Coenzyme A + Nicotinamide adenine dinucleotide phosphate + 3-oxopropanoate <=> proton + Nicotinamide adenine dinucleotide phosphate - reduced + Malonyl-CoA  (cytoplasm)
   Genes: g.647.peg.320

3. Malonyl CoA pyruvate carboxytransferase
   Malonyl-CoA + pyruvate <=> Acetyl-CoA + Oxaloacetate  (cytoplasm)
   Genes: g.647.peg.122

4. S 2 Methyl 3 oxopropanoyl CoA pyruvate carboxyltransferase
   pyruvate + (S)-methylmalonyl-CoA(5-) <=> Oxaloacetate + Propanoyl-CoA  (cytoplasm)
   Genes: g.647.peg.122